2022527.0 (lanl/friendlyNets): Nicotinate and nicotinamide metabolism
Organism: Prevotella sp. 885
15 reactions and 14 genes.
The model file names no subsystems; reactions are grouped by the subsystem or pathway that their identifiers have in BiGG, VMH, KEGG or MetaCyc, so a group may be only a fragment of its pathway.

- H2O + NAD → AMP + 2 H+ + Nicotinamide ribonucleotide in the cytosol. NAD+ phosphohydrolase (EC 3.6.1.22, 3.6.1.9), encoded by WP_094879861.1.
- Nicotinamide ribonucleotide + H2O → N-Ribosylnicotinamide + Phosphate in the cytosol. Nicotinamide ribonucleotide phosphohydrolase (EC 3.1.3.5), encoded by WP_254923311.1 or WP_094881642.1 or WP_094881641.1 or WP_094880394.1.
- Phosphate + N-Ribosylnicotinamide ⇌ Nicotinamide + H+ + Ribose 1-phosphate in the cytosol. N-Ribosylnicotinamide:orthophosphate ribosyltransferase (EC 2.4.2.1), encoded by WP_094880036.1 or WP_094880343.1.
- Phosphate + Nicotinate D-ribonucleoside ⇌ Niacin + H+ + Ribose 1-phosphate in the cytosol. Nicotinate D-ribonucleoside:orthophosphate ribosyltransferase (EC 2.4.2.1), encoded by WP_094880036.1 or WP_094880343.1.
- PRPP + Niacin → PPi + Nicotinate ribonucleotide in the cytosol. Nicotinate D-ribonucleotide:diphosphate phosphoribosyltransferase (EC 2.4.2.11), no gene assigned.
- Nicotinate ribonucleotide + H2O → Nicotinate D-ribonucleoside + Phosphate in the cytosol. Nicotinate D-ribonucleotide phosphohydrolase (EC 3.1.3.5), encoded by WP_254923311.1 or WP_094881642.1 or WP_094881641.1 or WP_094880394.1.
- H2O + Nicotinate D-ribonucleoside → H+ + D-Ribose + Niacin in the cytosol. nicotinate D-ribonucleoside ribohydrolase, no gene assigned.
- H2O + Nicotinamide ribonucleotide ⇌ NH3 + Nicotinate ribonucleotide in the cytosol. Nicotinamide-D-ribonucleotide amidohydrolase (EC 3.5.1.42), encoded by WP_094879559.1.
- ATP + Nicotinate ribonucleotide ⇌ Deamido-NAD + PPi in the cytosol. ATP:nicotinamide-nucleotide adenylyltransferase (EC 2.7.7.1, 2.7.7.18), encoded by WP_094879789.1.
- ATP + NH3 + Deamido-NAD → NAD + PPi + AMP + 2 H+ in the cytosol. deamido-NAD+:ammonia ligase (AMP-forming) (EC 6.3.1.5, 6.3.5.1), encoded by WP_094879874.1.
- ATP + Nicotinamide ribonucleotide → NAD + PPi in the cytosol. ATP:nicotinamide-nucleotide adenylyltransferase (EC 2.7.7.1, 2.7.7.18), encoded by WP_094879789.1.
- ATP + NAD → NADP + ADP + H+ in the cytosol. ATP:NAD+ 2'-phosphotransferase (EC 2.7.1.23), encoded by WP_094880507.1.
- O2 + L-Aspartate → H2O2 + H+ + Iminoaspartate in the cytosol. L-aspartate:oxygen oxidoreductase (EC 1.4.3.16), encoded by WP_094879916.1.
- Glycerone-phosphate + Iminoaspartate → Quinolinate + 2 H2O + Phosphate in the cytosol. glycerone phosphate:iminosuccinate alkyltransferase (cyclizing) (EC 2.5.1.72), encoded by WP_094879198.1.
- H+ + PRPP + Quinolinate → CO2 + PPi + Nicotinate ribonucleotide in the cytosol. Nicotinate-nucleotide:pyrophosphate phosphoribosyltransferase (carboxylating) (EC 2.4.2.19), encoded by WP_094880517.1.

Genes: WP_094879198.1, WP_254923311.1, WP_094881642.1, WP_094881641.1, WP_094880394.1, WP_094879559.1, WP_094880517.1, WP_094879789.1, WP_094880036.1, WP_094880343.1, WP_094879861.1, WP_094880507.1, WP_094879916.1, WP_094879874.1